A KEGG organism pathway
Organism: Pampinifervens diazotrophicum (Prokaryotes > Bacteria > Aquificota > Pampinifervens)
Genes are placed on KEGG's reference pathway by orthology. The organism may not use every step.
Only part of this genome's gene assignments is listed here.

[Reactions]
Thiosulfate => Sulfate. Thiosulfate + 5 H2O + 8 Ferricytochrome c <=> 2 Sulfate + 8 Ferrocytochrome c + 10 H+ (R10151). Catalysed by L-cysteine S-thiosulfotransferase: soxA (IAE16_05345), soxA (IAE16_07480); L-cysteine S-thiosulfotransferase: soxX (IAE16_05350), soxX (IAE16_07475); sulfur-oxidizing protein SoxY: soxY (IAE16_05335), soxY (IAE16_07490); sulfur-oxidizing protein SoxZ: soxZ (IAE16_05340), soxZ (IAE16_07485).

This pathway is Sulfur cycle - Pampinifervens diazotrophicum.
KEGG pathway pdiz01320
Class: Pathway map

[Modules complete in this genome]
Sulfur oxidation, SOX system, thiosulfate => sulfate (M00595)
